One subsystem of 1319.3 (emmamglass/PATHGENN), a genome-scale metabolic model of Streptococcus sp. 'group B': 8 reactions and 8 genes.
The model file names no subsystems; reactions are grouped by the subsystem or pathway that their identifiers have in BiGG, VMH, KEGG or MetaCyc, so a group may be only a fragment of its pathway.
The model names genes by KEGG entries, such as sag:SAG0127. These are probably homologs, not this organism's own genes.

- Glycerone-phosphate + Glyceraldehyde3-phosphate ⇌ D-fructose-1,6-bisphosphate in the cytosol. Fructose-Bisphosphate Aldolase, Putative (EC 4.1.2.13), encoded by sag:SAG0127.
- H2O + D-fructose-1,6-bisphosphate ⇌ Phosphate + D-fructose-6-phosphate in the cytosol. Fructose-1,6-Bisphosphatase, Putative / D-Fructose-1,6-Bisphosphate 1-Phosphohydrolase, Putative / Fbpase, Putative (EC 3.1.3.11), encoded by sagt:GBSCOH1_0500.
- D-arabino-6-Phospho-hex-3-ulose ⇌ D-fructose-6-phosphate in the cytosol. D-Arabino-Hex-3-Ulose-6-Phosphate Isomerase (EC 5.3.1.27), encoded by mst:Msp_0247.
- ATP + D-fructose-6-phosphate ⇌ ADP + H+ + D-fructose-1,6-bisphosphate in the cytosol. Phosphofructokinase (EC 2.7.1.11), encoded by sagt:GBSCOH1_0841.
- H4MPT + L-Serine ⇌ 5,10-Methylenetetrahydromethanopterin + H2O + Glycine in the cytosol. 5,10-methylenetetrahydromethanopterin:glycine hydroxymethyltransferase (EC 2.1.2.-, 2.1.2.1), encoded by sagi:MSA_11930.
- S-Formylglutathione + H2O ⇌ GSH + Formate + H+ in the cytosol. S-FORMYLGLUTATHIONE-HYDROLASE-RXN (EC 3.1.2.12), encoded by pgi:PG_0425.
- Formylmethanofuran + H2O ⇌ Methanofuran + Formate in the cytosol. rxn07849 (EC 1.2.99.5), encoded by mhi:Mhar_0798.
- 7,8-didemethyl-8-hydroxy-5-deazariboflavin + lactyl-(2)-diphospho-(5')-guanosine → 10-[(2S,3S,4R)-5-{[(1S)-1-carboxylatoethyl phosphonato]oxy}-2,3,4-trihydroxypentyl]-8-hydroxy- 2,4-dioxo-2H,3H,4H,10H-pyrimido[4,5-b]quinolin-3-ide + H+ + GMP in the cytosol. (2S)-Lactyl-2-Diphospho-5'-Guanosine:7,8-Didemethyl-8-Hydroxy-5-Deazariboflavin Lactylphosphotransferase (EC 2.7.8.28), encoded by msj:MSSAC_0660.

Subsystem: Methane metabolism